Metabolic pathways - Nitrosococcus wardiae (part 4 of 7)
KEGG pathway nwr01100
Organism: Nitrosococcus wardiae (Prokaryotes > Bacteria > other Gammaproteobacteria > Nitrosococcus)
The steps and any description are KEGG's general ones. This genome's genes are matched to them by orthology.

[Methionine salvage pathway (module M00034, partly present)]
Alternative to steps 4-5: 5'-Methylthioadenosine <=> S-Methyl-5-thio-D-ribose 1-phosphate. 5'-Methylthioadenosine + Orthophosphate <=> Adenine + S-Methyl-5-thio-D-ribose 1-phosphate (R01402, EC 2.4.2.28). Catalysed by purine-nucleoside/S-methyl-5'-thioadenosine phosphorylase / adenosine deaminase: pgeF (E3U44_07395).
(6) S-Methyl-5-thio-D-ribose 1-phosphate <=> S-Methyl-5-thio-D-ribulose 1-phosphate (R04420, EC 5.3.1.23). Catalysed by methylthioribose-1-phosphate isomerase: mtnA (E3U44_09320).
(7) S-Methyl-5-thio-D-ribulose 1-phosphate <=> 2,3-Diketo-5-methylthiopentyl-1-phosphate. S-Methyl-5-thio-D-ribulose 1-phosphate <=> 2,3-Diketo-5-methylthiopentyl-1-phosphate + H2O (R07392, EC 4.2.1.109). Catalysed by methylthioribulose-1-phosphate dehydratase: E3U44_00595.
(8) 2,3-Diketo-5-methylthiopentyl-1-phosphate <=> 2-Hydroxy-3-keto-5-methylthiopentenyl-1-phosphate. Reaction R07393. No gene is listed for this step.
(9) 2-Hydroxy-3-keto-5-methylthiopentenyl-1-phosphate <=> 1,2-Dihydroxy-5-(methylthio)pent-1-en-3-one. Reaction R07394. No gene is listed for this step.
Alternative to steps 8-9: 2,3-Diketo-5-methylthiopentyl-1-phosphate <=> 1,2-Dihydroxy-5-(methylthio)pent-1-en-3-one. 2,3-Diketo-5-methylthiopentyl-1-phosphate + H2O <=> 1,2-Dihydroxy-5-(methylthio)pent-1-en-3-one + Orthophosphate (R07395, EC 3.1.3.77). Catalysed by enolase-phosphatase E1: mtnC (E3U44_00585).
(10) 1,2-Dihydroxy-5-(methylthio)pent-1-en-3-one <=> 4-Methylthio-2-oxobutanoic acid. 1,2-Dihydroxy-5-(methylthio)pent-1-en-3-one + Oxygen <=> 4-Methylthio-2-oxobutanoic acid + Formate (R07364, EC 1.13.11.54). Catalysed by 1,2-dihydroxy-3-keto-5-methylthiopentene dioxygenase: E3U44_00590.
(11) 4-Methylthio-2-oxobutanoic acid => L-Methionine. Reaction R07396 or R12507. No gene is listed for this step.

[Heme biosynthesis, plants and bacteria, glutamate => heme (module M00121, partly present)]
(1) L-Glutamate <=> L-Glutamyl-tRNA(Glu). tRNA(Glu) + L-Glutamate + ATP <=> L-Glutamyl-tRNA(Glu) + Diphosphate + AMP (R05578, EC 6.1.1.17, 6.1.1.24). Catalysed by glutamyl-tRNA synthetase: gltX (E3U44_04720); nondiscriminating glutamyl-tRNA synthetase: E3U44_18420.
(2) L-Glutamyl-tRNA(Glu) <=> (S)-4-Amino-5-oxopentanoate. L-Glutamyl-tRNA(Glu) + NADPH + H+ <=> (S)-4-Amino-5-oxopentanoate + tRNA(Glu) + NADP+ (R04109, EC 1.2.1.70). Catalysed by glutamyl-tRNA reductase: E3U44_04275.
(3) (S)-4-Amino-5-oxopentanoate <=> 5-Aminolevulinate. 5-Aminolevulinate <=> (S)-4-Amino-5-oxopentanoate (R02272, EC 5.4.3.8). Catalysed by glutamate-1-semialdehyde 2,1-aminomutase: hemL (E3U44_03230).
(4) 5-Aminolevulinate <=> Porphobilinogen. 2 5-Aminolevulinate <=> Porphobilinogen + 2 H2O (R00036, EC 4.2.1.24). Catalysed by porphobilinogen synthase: hemB (E3U44_02980).
(5) Porphobilinogen <=> Hydroxymethylbilane. 4 Porphobilinogen + H2O <=> Hydroxymethylbilane + 4 Ammonia (R00084, EC 2.5.1.61). Catalysed by hydroxymethylbilane synthase: hemC (E3U44_04235).
(6) Hydroxymethylbilane <=> Uroporphyrinogen III. Reaction R03165. No gene is listed for this step.
(7) Uroporphyrinogen III <=> Coproporphyrinogen III. Uroporphyrinogen III <=> Coproporphyrinogen III + 4 CO2 (R03197, EC 4.1.1.37). Catalysed by uroporphyrinogen decarboxylase: hemE (E3U44_03460).
(8) Coproporphyrinogen III <=> Protoporphyrinogen IX. Coproporphyrinogen III + Oxygen <=> Protoporphyrinogen IX + 2 CO2 + 2 H2O (R03220, EC 1.3.3.3). Catalysed by coproporphyrinogen III oxidase: hemF (E3U44_06895).
(9) Protoporphyrinogen IX <=> Protoporphyrin. Protoporphyrinogen IX + 3 Acceptor <=> Protoporphyrin + 3 Reduced acceptor (R12605, EC 1.3.99.-). Catalysed by protoporphyrinogen IX oxidase: hemJ (E3U44_06615), E3U44_15260.
(10) Protoporphyrin <=> Heme. Protoporphyrin + Fe2+ <=> Heme + 2 H+ (R00310, EC 4.98.1.1). Catalysed by protoporphyrin/coproporphyrin ferrochelatase: E3U44_17945.

[Leucine degradation, leucine => acetoacetate + acetyl-CoA (module M00036, partly present)]
(1) L-Leucine <=> 4-Methyl-2-oxopentanoate. L-Leucine + 2-Oxoglutarate <=> 4-Methyl-2-oxopentanoate + L-Glutamate (R01090, EC 2.6.1.42). Catalysed by branched-chain amino acid aminotransferase: E3U44_05260.
(2) 4-Methyl-2-oxopentanoate + Enzyme N6-(lipoyl)lysine => [Dihydrolipoyllysine-residue (2-methylpropanoyl)transferase] S-(3-methylbutanoyl)dihydrolipoyllysine. 4-Methyl-2-oxopentanoate + Thiamin diphosphate <=> 3-Methyl-1-hydroxybutyl-ThPP + CO2 (R07601, EC 1.2.4.4). Catalysed by 2-oxoisovalerate dehydrogenase E1 component subunit alpha: pdhA (E3U44_17230); 2-oxoisovalerate dehydrogenase E1 component subunit beta: E3U44_17235. Then: 3-Methyl-1-hydroxybutyl-ThPP + Enzyme N6-(lipoyl)lysine <=> [Dihydrolipoyllysine-residue (2-methylpropanoyl)transferase] S-(3-methylbutanoyl)dihydrolipoyllysine + Thiamin diphosphate (R07602, EC 1.2.4.4). Catalysed by 2-oxoisovalerate dehydrogenase E1 component subunit alpha: pdhA; 2-oxoisovalerate dehydrogenase E1 component subunit beta: E3U44_17235.
(3) [Dihydrolipoyllysine-residue (2-methylpropanoyl)transferase] S-(3-methylbutanoyl)dihydrolipoyllysine <=> 3-Methylbutanoyl-CoA + Enzyme N6-(dihydrolipoyl)lysine. 3-Methylbutanoyl-CoA + Enzyme N6-(dihydrolipoyl)lysine <=> CoA + [Dihydrolipoyllysine-residue (2-methylpropanoyl)transferase] S-(3-methylbutanoyl)dihydrolipoyllysine (R04097, EC 2.3.1.168). Catalysed by 2-oxoisovalerate dehydrogenase E2 component (dihydrolipoyl transacylase): E3U44_17240.
(4) Enzyme N6-(dihydrolipoyl)lysine <=> Enzyme N6-(lipoyl)lysine. Reaction R07618 (lpdA, E3U44_11230), as in step 6 of module M00009.
(5) From the product of step 3: 3-Methylbutanoyl-CoA <=> 3-Methylcrotonyl-CoA. Reaction R04095. No gene is listed for this step.
(6) 3-Methylcrotonyl-CoA <=> 3-Methylglutaconyl-CoA. ATP + 3-Methylcrotonyl-CoA + HCO3- <=> ADP + Orthophosphate + 3-Methylglutaconyl-CoA (R04138, EC 6.4.1.4). Catalysed by 3-methylcrotonyl-CoA carboxylase beta subunit: E3U44_09680.
(7) 3-Methylglutaconyl-CoA <=> (S)-3-Hydroxy-3-methylglutaryl-CoA. (S)-3-Hydroxy-3-methylglutaryl-CoA <=> 3-Methylglutaconyl-CoA + H2O (R02085, EC 4.2.1.18). Catalysed by methylglutaconyl-CoA hydratase: E3U44_09685.
(8) (S)-3-Hydroxy-3-methylglutaryl-CoA <=> Acetoacetate. (S)-3-Hydroxy-3-methylglutaryl-CoA <=> Acetyl-CoA + Acetoacetate (R01360, EC 4.1.3.4). Catalysed by hydroxymethylglutaryl-CoA lyase: E3U44_09690.

[KDO2-lipid A biosynthesis, Raetz pathway, LpxL-LpxM type (module M00060, partly present)]
(1) UDP-N-acetyl-alpha-D-glucosamine <=> UDP-3-O-(3-hydroxytetradecanoyl)-N-acetylglucosamine. (3R)-3-Hydroxytetradecanoyl-[acyl-carrier protein] + UDP-N-acetyl-alpha-D-glucosamine <=> Acyl-carrier protein + UDP-3-O-(3-hydroxytetradecanoyl)-N-acetylglucosamine (R04567, EC 2.3.1.129). Catalysed by UDP-N-acetylglucosamine acyltransferase: lpxA (E3U44_09560), lpxA (E3U44_17150).
(2) UDP-3-O-(3-hydroxytetradecanoyl)-N-acetylglucosamine <=> UDP-3-O-(3-hydroxytetradecanoyl)-D-glucosamine. UDP-3-O-(3-hydroxytetradecanoyl)-N-acetylglucosamine + H2O <=> UDP-3-O-(3-hydroxytetradecanoyl)-D-glucosamine + Acetate (R04587, EC 3.5.1.108). Catalysed by UDP-3-O-[3-hydroxymyristoyl] N-acetylglucosamine deacetylase: E3U44_01990.
(3) UDP-3-O-(3-hydroxytetradecanoyl)-D-glucosamine <=> UDP-2,3-bis(3-hydroxytetradecanoyl)glucosamine. UDP-3-O-(3-hydroxytetradecanoyl)-D-glucosamine + (3R)-3-Hydroxytetradecanoyl-[acyl-carrier protein] <=> UDP-2,3-bis(3-hydroxytetradecanoyl)glucosamine + Acyl-carrier protein (R04550, EC 2.3.1.191). Catalysed by UDP-3-O-[3-hydroxymyristoyl] glucosamine N-acyltransferase: lpxD (E3U44_06620).
(4) UDP-2,3-bis(3-hydroxytetradecanoyl)glucosamine <=> Lipid X. UDP-2,3-bis(3-hydroxytetradecanoyl)glucosamine + H2O <=> UMP + Lipid X (R04549, EC 3.6.1.54). Catalysed by UDP-2,3-diacylglucosamine hydrolase: lpxH (E3U44_18430).
(5) UDP-2,3-bis(3-hydroxytetradecanoyl)glucosamine + Lipid X <=> Lipid A disaccharide. UDP-2,3-bis(3-hydroxytetradecanoyl)glucosamine + Lipid X <=> UDP + Lipid A disaccharide (R04606, EC 2.4.1.182). Catalysed by lipid-A-disaccharide synthase: E3U44_17155.
(6) Lipid A disaccharide <=> 2,3,2'3'-Tetrakis(3-hydroxytetradecanoyl)-D-glucosaminyl-1,6-beta-D-glucosamine 1,4'-bisphosphate. ATP + Lipid A disaccharide <=> ADP + 2,3,2'3'-Tetrakis(3-hydroxytetradecanoyl)-D-glucosaminyl-1,6-beta-D-glucosamine 1,4'-bisphosphate (R04657, EC 2.7.1.130). Catalysed by tetraacyldisaccharide 4'-kinase: E3U44_01575.
(7) 2,3,2'3'-Tetrakis(3-hydroxytetradecanoyl)-D-glucosaminyl-1,6-beta-D-glucosamine 1,4'-bisphosphate <=> 3-Deoxy-D-manno-octulosonyl-lipid IV(A). 2,3,2'3'-Tetrakis(3-hydroxytetradecanoyl)-D-glucosaminyl-1,6-beta-D-glucosamine 1,4'-bisphosphate + CMP-3-deoxy-D-manno-octulosonate <=> 3-Deoxy-D-manno-octulosonyl-lipid IV(A) + CMP (R04658, EC 2.4.99.12). Catalysed by 3-deoxy-D-manno-octulosonic-acid transferase: E3U44_06690.
(8) 3-Deoxy-D-manno-octulosonyl-lipid IV(A) <=> KDO2-lipid IVA. 3-Deoxy-D-manno-octulosonyl-lipid IV(A) + CMP-3-deoxy-D-manno-octulosonate <=> KDO2-lipid IVA + CMP (R05074, EC 2.4.99.13). Catalysed by 3-deoxy-D-manno-octulosonic-acid transferase: E3U44_06690.
(9) KDO2-lipid IVA <=> Lauroyl-KDO2-lipid IV(A). Reaction R05146. No gene is listed for this step.
(10) Lauroyl-KDO2-lipid IV(A) <=> KDO2-lipid A. Reaction R05075. No gene is listed for this step.

[C5 isoprenoid biosynthesis, non-mevalonate pathway (module M00096, partly present)]
(1) D-Glyceraldehyde 3-phosphate + Pyruvate <=> 1-Deoxy-D-xylulose 5-phosphate. Pyruvate + D-Glyceraldehyde 3-phosphate <=> 1-Deoxy-D-xylulose 5-phosphate + CO2 (R05636, EC 2.2.1.7). Catalysed by 1-deoxy-D-xylulose-5-phosphate synthase: E3U44_17100.
(2) 1-Deoxy-D-xylulose 5-phosphate <=> 2-C-Methyl-D-erythritol 4-phosphate. 2-C-Methyl-D-erythritol 4-phosphate + NADP+ <=> 1-Deoxy-D-xylulose 5-phosphate + NADPH + H+ (R05688, EC 1.1.1.267). Catalysed by 1-deoxy-D-xylulose-5-phosphate reductoisomerase: E3U44_09535.
(3) 2-C-Methyl-D-erythritol 4-phosphate <=> 4-(Cytidine 5'-diphospho)-2-C-methyl-D-erythritol. 2-C-Methyl-D-erythritol 4-phosphate + CTP <=> 4-(Cytidine 5'-diphospho)-2-C-methyl-D-erythritol + Diphosphate (R05633, EC 2.7.7.60). Catalysed by 2-C-methyl-D-erythritol 4-phosphate cytidylyltransferase: ispD (E3U44_10525).
(4) 4-(Cytidine 5'-diphospho)-2-C-methyl-D-erythritol <=> 2-Phospho-4-(cytidine 5'-diphospho)-2-C-methyl-D-erythritol. 4-(Cytidine 5'-diphospho)-2-C-methyl-D-erythritol + ATP <=> 2-Phospho-4-(cytidine 5'-diphospho)-2-C-methyl-D-erythritol + ADP (R05634, EC 2.7.1.148). Catalysed by 4-diphosphocytidyl-2-C-methyl-D-erythritol kinase: ispE (E3U44_04290).
(5) 2-Phospho-4-(cytidine 5'-diphospho)-2-C-methyl-D-erythritol <=> 2-C-Methyl-D-erythritol 2,4-cyclodiphosphate. 2-Phospho-4-(cytidine 5'-diphospho)-2-C-methyl-D-erythritol <=> 2-C-Methyl-D-erythritol 2,4-cyclodiphosphate + CMP (R05637, EC 4.6.1.12). Catalysed by 2-C-methyl-D-erythritol 2,4-cyclodiphosphate synthase: ispF (E3U44_10530).
(6) 2-C-Methyl-D-erythritol 2,4-cyclodiphosphate <=> 1-Hydroxy-2-methyl-2-butenyl 4-diphosphate. 2-C-Methyl-D-erythritol 2,4-cyclodiphosphate + 2 Reduced ferredoxin <=> 1-Hydroxy-2-methyl-2-butenyl 4-diphosphate + H2O + 2 Oxidized ferredoxin (R08689, EC 1.17.7.1). Catalysed by (E)-4-hydroxy-3-methylbut-2-enyl-diphosphate synthase: E3U44_17135. Alternatively: 1-Hydroxy-2-methyl-2-butenyl 4-diphosphate + H2O + Oxidized flavodoxin <=> 2-C-Methyl-D-erythritol 2,4-cyclodiphosphate + Reduced flavodoxin (R10859, EC 1.17.7.3). Catalysed by (E)-4-hydroxy-3-methylbut-2-enyl-diphosphate synthase: E3U44_17135.
(7) 1-Hydroxy-2-methyl-2-butenyl 4-diphosphate <=> Isopentenyl diphosphate. 1-Hydroxy-2-methyl-2-butenyl 4-diphosphate + 2 Reduced ferredoxin + 2 H+ <=> Isopentenyl diphosphate + 2 Oxidized ferredoxin + H2O (R05884, EC 1.17.7.4). Catalysed by 4-hydroxy-3-methylbut-2-en-1-yl diphosphate reductase: ispH (E3U44_17105).
(8) Isopentenyl diphosphate <=> Dimethylallyl diphosphate. Reaction R01123. No gene is listed for this step.

[Methionine biosynthesis, aspartate => homoserine => methionine (module M00017, partly present)]
(1) L-Aspartate <=> 4-Phospho-L-aspartate. Reaction R00480 (E3U44_13825, E3U44_17580), as in step 1 of module M00016.
(2) 4-Phospho-L-aspartate <=> L-Aspartate 4-semialdehyde. Reaction R02291 (E3U44_13880), as in step 2 of module M00016.
(3) L-Aspartate 4-semialdehyde <=> L-Homoserine. L-Homoserine + NAD+ <=> L-Aspartate 4-semialdehyde + NADH + H+ (R01773, EC 1.1.1.3). Catalysed by homoserine dehydrogenase: E3U44_00670. Alternatively: L-Homoserine + NADP+ <=> L-Aspartate 4-semialdehyde + NADPH + H+ (R01775, EC 1.1.1.3). Catalysed by homoserine dehydrogenase: E3U44_00670.
(4) L-Homoserine <=> O-Succinyl-L-homoserine. Succinyl-CoA + L-Homoserine <=> CoA + O-Succinyl-L-homoserine (R01777, EC 2.3.1.46). Catalysed by homoserine O-succinyltransferase/O-acetyltransferase: E3U44_15795.
(5) O-Succinyl-L-homoserine <=> L-Cystathionine. Reaction R03260. No gene is listed for this step.
(6) From the product of step 3: L-Homoserine <=> O-Phospho-L-homoserine. Reaction R01771. No gene is listed for this step.
(7) O-Phospho-L-homoserine <=> L-Cystathionine. Reaction R13363. No gene is listed for this step.
(8) L-Cystathionine <=> L-Homocysteine. Reaction R01286. No gene is listed for this step.
(9) L-Homocysteine <=> L-Methionine. 5-Methyltetrahydrofolate + L-Homocysteine <=> Tetrahydrofolate + L-Methionine (R00946, EC 2.1.1.13). Catalysed by 5-methyltetrahydrofolate--homocysteine methyltransferase: metH (E3U44_09905). Alternatively: 5-Methyltetrahydropteroyltri-L-glutamate + L-Homocysteine <=> Tetrahydropteroyltri-L-glutamate + L-Methionine (R04405, EC 2.1.1.14). Catalysed by 5-methyltetrahydropteroyltriglutamate--homocysteine methyltransferase: metE (E3U44_17080).

[Siroheme biosynthesis, glutamyl-tRNA => siroheme (module M00846, partly present)]
(1) L-Glutamyl-tRNA(Glu) <=> (S)-4-Amino-5-oxopentanoate. Reaction R04109 (E3U44_04275), as in step 2 of module M00121.
(2) (S)-4-Amino-5-oxopentanoate <=> 5-Aminolevulinate. Reaction R02272 (hemL), as in step 3 of module M00121.
(3) 5-Aminolevulinate <=> Porphobilinogen. Reaction R00036 (hemB), as in step 4 of module M00121.
(4) Porphobilinogen <=> Hydroxymethylbilane. Reaction R00084 (hemC), as in step 5 of module M00121.
(5) Hydroxymethylbilane <=> Uroporphyrinogen III. Reaction R03165. No gene is listed for this step.
(6) Uroporphyrinogen III <=> Precorrin 2. 2 S-Adenosyl-L-methionine + Uroporphyrinogen III <=> 2 S-Adenosyl-L-homocysteine + Precorrin 2 (R03194, EC 2.1.1.107). Catalysed by uroporphyrin-III C-methyltransferase / precorrin-2 dehydrogenase / sirohydrochlorin ferrochelatase: cobA (E3U44_10545); uroporphyrin-III C-methyltransferase: E3U44_04245.
(7) Precorrin 2 <=> Sirohydrochlorin. Precorrin 2 + NAD+ <=> Sirohydrochlorin + NADH + H+ (R03947, EC 1.3.1.76). Catalysed by uroporphyrin-III C-methyltransferase / precorrin-2 dehydrogenase / sirohydrochlorin ferrochelatase: cobA.
(8) Sirohydrochlorin <=> Siroheme. Siroheme + 2 H+ <=> Fe2+ + Sirohydrochlorin (R02864, EC 4.99.1.4). Catalysed by uroporphyrin-III C-methyltransferase / precorrin-2 dehydrogenase / sirohydrochlorin ferrochelatase: cobA.

[De novo pyrimidine biosynthesis, glutamine (+ PRPP) => UMP (module M00051, partly present)]
(1) L-Glutamine <=> Carbamoyl phosphate. 2 ATP + L-Glutamine + HCO3- + H2O <=> 2 ADP + Orthophosphate + L-Glutamate + Carbamoyl phosphate (R00575, EC 6.3.5.5). Catalysed by carbamoyl-phosphate synthase large subunit: carB (E3U44_02970); carbamoyl-phosphate synthase small subunit: carA (E3U44_02975).
(2) Carbamoyl phosphate <=> N-Carbamoyl-L-aspartate. Carbamoyl phosphate + L-Aspartate <=> Orthophosphate + N-Carbamoyl-L-aspartate (R01397, EC 2.1.3.2). Catalysed by aspartate carbamoyltransferase catalytic subunit: E3U44_05560, E3U44_08455.
(3) N-Carbamoyl-L-aspartate <=> (S)-Dihydroorotate. (S)-Dihydroorotate + H2O <=> N-Carbamoyl-L-aspartate (R01993, EC 3.5.2.3). Catalysed by dihydroorotase: pyrC (E3U44_01015), E3U44_05555.
(4) (S)-Dihydroorotate <=> Orotate. (S)-Dihydroorotate + NAD+ <=> Orotate + H+ + NADH (R01869, EC 1.3.1.14). Catalysed by dihydroorotate dehydrogenase electron transfer subunit: E3U44_05550; dihydroorotate dehydrogenase (NAD+) catalytic subunit: E3U44_06905.
(5) Orotate + 5-Phospho-alpha-D-ribose 1-diphosphate <=> Orotidine 5'-phosphate. Orotidine 5'-phosphate + Diphosphate <=> Orotate + 5-Phospho-alpha-D-ribose 1-diphosphate (R01870, EC 2.4.2.10). Catalysed by orotate phosphoribosyltransferase: pyrE (E3U44_03370).
(6) Orotidine 5'-phosphate <=> UMP. Orotidine 5'-phosphate <=> UMP + CO2 (R00965, EC 4.1.1.23). Catalysed by orotidine-5'-phosphate decarboxylase: pyrF (E3U44_08975).

[Thiamine biosynthesis, prokaryotes, AIR (+ DXP/glycine) => TMP/TPP (module M00895, partly present)]
(1) Sulfur-carrier protein <=> Adenylyl-[sulfur-carrier protein]. Reaction R07459. No gene is listed for this step.
(2) Adenylyl-[sulfur-carrier protein] <=> Thiocarboxy-[sulfur-carrier protein]. Reaction R07461. No gene is listed for this step.
(3) New starting compound: Glycine <=> Iminoglycine. Glycine + Oxygen <=> Iminoglycine + Hydrogen peroxide (R07463, EC 1.4.3.19). Catalysed by glycine oxidase: thiO (E3U44_18515).
(4) 1-Deoxy-D-xylulose 5-phosphate + Iminoglycine + Thiocarboxy-[sulfur-carrier protein] <=> 2-[(2R,5Z)-2-Carboxy-4-methylthiazol-5(2H)-ylidene]ethyl phosphate. 1-Deoxy-D-xylulose 5-phosphate + Iminoglycine + Thiocarboxy-[sulfur-carrier protein] <=> 2-[(2R,5Z)-2-Carboxy-4-methylthiazol-5(2H)-ylidene]ethyl phosphate + Sulfur-carrier protein + 2 H2O (R10247, EC 2.8.1.10). Catalysed by thiazole synthase: E3U44_13700.
(5) 2-[(2R,5Z)-2-Carboxy-4-methylthiazol-5(2H)-ylidene]ethyl phosphate <=> 2-(2-Carboxy-4-methylthiazol-5-yl)ethyl phosphate. Reaction R09977. No gene is listed for this step.
(6) New starting compound: Aminoimidazole ribotide <=> 4-Amino-2-methyl-5-(phosphooxymethyl)pyrimidine. Aminoimidazole ribotide + S-Adenosyl-L-methionine <=> 4-Amino-2-methyl-5-(phosphooxymethyl)pyrimidine + 5'-Deoxyadenosine + L-Methionine + Formate + CO (R03472, EC 4.1.99.17). Catalysed by phosphomethylpyrimidine synthase: thiC (E3U44_06875).
(7) 4-Amino-2-methyl-5-(phosphooxymethyl)pyrimidine <=> 4-Amino-5-hydroxymethyl-2-methylpyrimidine diphosphate. ATP + 4-Amino-2-methyl-5-(phosphooxymethyl)pyrimidine <=> ADP + 4-Amino-5-hydroxymethyl-2-methylpyrimidine diphosphate (R04509, EC 2.7.4.7). Catalysed by hydroxymethylpyrimidine/phosphomethylpyrimidine kinase: thiD (E3U44_16270).
(8) 4-Amino-5-hydroxymethyl-2-methylpyrimidine diphosphate + 2-(2-Carboxy-4-methylthiazol-5-yl)ethyl phosphate <=> Thiamin monophosphate. 4-Amino-5-hydroxymethyl-2-methylpyrimidine diphosphate + 2-(2-Carboxy-4-methylthiazol-5-yl)ethyl phosphate <=> Thiamin monophosphate + Diphosphate + CO2 (R10712, EC 2.5.1.3). Catalysed by thiamine-phosphate pyrophosphorylase: E3U44_03215.
(9) Thiamin monophosphate <=> Thiamin diphosphate. ATP + Thiamin monophosphate <=> ADP + Thiamin diphosphate (R00617, EC 2.7.4.16). Catalysed by thiamine-monophosphate kinase: thiL (E3U44_09485).

[Tyrosine degradation, tyrosine => homogentisate (module M00044, partly present)]
(1) L-Tyrosine <=> 3-(4-Hydroxyphenyl)pyruvate. L-Tyrosine + 2-Oxoglutarate <=> 3-(4-Hydroxyphenyl)pyruvate + L-Glutamate (R00734, EC 2.6.1.1, 2.6.1.9). Catalysed by aspartate aminotransferase: E3U44_14325; histidinol-phosphate aminotransferase: E3U44_06190, E3U44_10290.
(2) 3-(4-Hydroxyphenyl)pyruvate <=> Homogentisate. 3-(4-Hydroxyphenyl)pyruvate + Oxygen <=> Homogentisate + CO2 (R02521, EC 1.13.11.27). Catalysed by 4-hydroxyphenylpyruvate dioxygenase: hppD (E3U44_17210).
(3) Homogentisate <=> 4-Maleylacetoacetate. Homogentisate + Oxygen <=> 4-Maleylacetoacetate (R02519, EC 1.13.11.5). Catalysed by homogentisate 1,2-dioxygenase: E3U44_17205.
(4) 4-Maleylacetoacetate <=> 4-Fumarylacetoacetate (R03181, EC 5.2.1.2). Catalysed by maleylacetoacetate isomerase: maiA (E3U44_17195).
(5) 4-Fumarylacetoacetate <=> Acetoacetate + Fumarate. Acetoacetate + Fumarate <=> 4-Fumarylacetoacetate + H2O (R01364, EC 3.7.1.2). Catalysed by fumarylacetoacetate (FAA) hydrolase: E3U44_17200.

[Pyridoxal phosphate biosynthesis, erythrose-4P => pyridoxal-P (module M00124, partly present)]
(1) D-Erythrose 4-phosphate <=> 4-Phospho-D-erythronate. Reaction R01825. No gene is listed for this step.
(2) 4-Phospho-D-erythronate <=> 2-Oxo-3-hydroxy-4-phosphobutanoate. Reaction R04210. No gene is listed for this step.
(3) 2-Oxo-3-hydroxy-4-phosphobutanoate <=> O-Phospho-4-hydroxy-L-threonine. O-Phospho-4-hydroxy-L-threonine + 2-Oxoglutarate <=> 2-Oxo-3-hydroxy-4-phosphobutanoate + L-Glutamate (R05085, EC 2.6.1.52). Catalysed by phosphoserine aminotransferase: serC.
(4) O-Phospho-4-hydroxy-L-threonine <=> 2-Amino-3-oxo-4-phosphonooxybutyrate. O-Phospho-4-hydroxy-L-threonine + NAD+ <=> 2-Amino-3-oxo-4-phosphonooxybutyrate + NADH + H+ (R05681, EC 1.1.1.262). Catalysed by 4-hydroxythreonine-4-phosphate dehydrogenase: pdxA (E3U44_14655).
(5) 2-Amino-3-oxo-4-phosphonooxybutyrate <=> 3-Amino-2-oxopropyl phosphate. 2-Amino-3-oxo-4-phosphonooxybutyrate <=> 3-Amino-2-oxopropyl phosphate + CO2 (R07406, EC 1.1.1.262). Catalysed by 4-hydroxythreonine-4-phosphate dehydrogenase: pdxA.
(6) 3-Amino-2-oxopropyl phosphate <=> Pyridoxine phosphate. 3-Amino-2-oxopropyl phosphate + 1-Deoxy-D-xylulose 5-phosphate <=> Pyridoxine phosphate + Orthophosphate + 2 H2O (R05838, EC 2.6.99.2). Catalysed by pyridoxine 5-phosphate synthase: pdxJ (E3U44_09440).
(7) Pyridoxine phosphate <=> Pyridoxal phosphate. Pyridoxine phosphate + Oxygen <=> Hydrogen peroxide + Pyridoxal phosphate (R00278, EC 1.4.3.5). Catalysed by pyridoxamine 5'-phosphate oxidase: E3U44_03620.

[NAD biosynthesis, tryptophan => quinolinate => NAD (module M00912, partly present)]
(1) L-Tryptophan <=> L-Formylkynurenine. L-Tryptophan + Oxygen <=> L-Formylkynurenine (R00678, EC 1.13.11.11). Catalysed by tryptophan 2,3-dioxygenase: E3U44_17220.
(2) L-Formylkynurenine <=> L-Kynurenine. Reaction R01959. No gene is listed for this step.
(3) L-Kynurenine <=> 3-Hydroxy-L-kynurenine. Reaction R01960. No gene is listed for this step.
(4) 3-Hydroxy-L-kynurenine <=> 3-Hydroxyanthranilate. 3-Hydroxy-L-kynurenine + H2O <=> 3-Hydroxyanthranilate + L-Alanine (R02668, EC 3.7.1.3). Catalysed by kynureninase: E3U44_17215.
(5) 3-Hydroxyanthranilate <=> 2-Amino-3-carboxymuconate semialdehyde. Reaction R02665. No gene is listed for this step.
(6) 2-Amino-3-carboxymuconate semialdehyde <=> Quinolinate. Quinolinate + H2O <=> 2-Amino-3-carboxymuconate semialdehyde (R04293). Non-enzymatic.
(7) Quinolinate <=> Nicotinate D-ribonucleotide. Reaction R03348 (E3U44_10550), as in step 3 of module M00115.
(8) Nicotinate D-ribonucleotide <=> Deamino-NAD+. Reaction R03005 (nadD), as in step 4 of module M00115.
(9) Deamino-NAD+ <=> NAD+. Reaction R00257 (E3U44_00460), as in step 5 of module M00115.

[Methanofuran biosynthesis (module M00935, partly present)]
(1) D-Glyceraldehyde 3-phosphate <=> (5-Formylfuran-3-yl)methyl phosphate. (5-Formylfuran-3-yl)methyl phosphate + Orthophosphate + 2 H2O <=> 2 D-Glyceraldehyde 3-phosphate (R10935, EC 4.2.3.153). Catalysed by (5-formylfuran-3-yl)methyl phosphate synthase: E3U44_04070.
(2) (5-Formylfuran-3-yl)methyl phosphate <=> [5-(Aminomethyl)furan-3-yl]methyl phosphate. Reaction R11038. No gene is listed for this step.
(3) [5-(Aminomethyl)furan-3-yl]methyl phosphate <=> [5-(Aminomethyl)furan-3-yl]methyl diphosphate. [5-(Aminomethyl)furan-3-yl]methyl phosphate + ATP <=> [5-(Aminomethyl)furan-3-yl]methyl diphosphate + ADP (R11039, EC 2.7.4.31). Catalysed by 5-(aminomethyl)-3-furanmethanol phosphate kinase: E3U44_04635.
(4) New starting compound: L-Tyrosine <=> Tyramine. L-Tyrosine <=> Tyramine + CO2 (R00736, EC 4.1.1.28). Catalysed by aromatic-L-amino-acid/L-tryptophan decarboxylase: E3U44_06265.
(5) Tyramine <=> gamma-Glutamyltyramine. ATP + Tyramine + L-Glutamate <=> ADP + Orthophosphate + gamma-Glutamyltyramine (R10902, EC 6.3.4.24). Catalysed by tyramine---L-glutamate ligase: E3U44_04650.
(6) [5-(Aminomethyl)furan-3-yl]methyl diphosphate + gamma-Glutamyltyramine <=> (4-{4-[2-(gamma-L-Glutamylamino)ethyl]phenoxymethyl}furan-2-yl)methanamine. [5-(Aminomethyl)furan-3-yl]methyl diphosphate + gamma-Glutamyltyramine <=> (4-{4-[2-(gamma-L-Glutamylamino)ethyl]phenoxymethyl}furan-2-yl)methanamine + Diphosphate (R11040, EC 2.5.1.131). Catalysed by (4-(4-[2-(gamma-L-glutamylamino)ethyl]phenoxymethyl)furan-2-yl)methanamine synthase: E3U44_04645.

[Pantothenate biosynthesis, valine/L-aspartate => pantothenate (module M00119, partly present)]
(1) L-Valine <=> 3-Methyl-2-oxobutanoic acid. Reaction R01214 (E3U44_05260), as in step 5 of module M00019.
(2) 3-Methyl-2-oxobutanoic acid <=> 2-Dehydropantoate. 5,10-Methylenetetrahydrofolate + 3-Methyl-2-oxobutanoic acid + H2O <=> Tetrahydrofolate + 2-Dehydropantoate (R01226, EC 2.1.2.11). Catalysed by 3-methyl-2-oxobutanoate hydroxymethyltransferase: panB (E3U44_17825).
(3) 2-Dehydropantoate <=> (R)-Pantoate. Reaction R02472. No gene is listed for this step.
(4) New starting compound: L-Aspartate <=> beta-Alanine. L-Aspartate <=> beta-Alanine + CO2 (R00489, EC 4.1.1.11). Catalysed by aspartate 1-decarboxylase: E3U44_17815.
(5) (R)-Pantoate + beta-Alanine <=> Pantothenate. ATP + (R)-Pantoate + beta-Alanine <=> AMP + Diphosphate + Pantothenate (R02473, EC 6.3.2.1). Catalysed by pantoate--beta-alanine ligase: E3U44_17820.

[Proline metabolism (module M00972, partly present)]
(1) L-Ornithine <=> L-Glutamate 5-semialdehyde. L-Ornithine + 2-Oxoglutarate <=> L-Glutamate 5-semialdehyde + L-Glutamate (R00667, EC 2.6.1.13). Catalysed by ornithine--oxo-acid transaminase: rocD (E3U44_16105).
(2) L-Glutamate 5-semialdehyde <=> (S)-1-Pyrroline-5-carboxylate. L-Glutamate 5-semialdehyde <=> (S)-1-Pyrroline-5-carboxylate + H2O (R03314). Non-enzymatic.
(3) (S)-1-Pyrroline-5-carboxylate <=> L-Proline. L-Proline + NAD+ <=> (S)-1-Pyrroline-5-carboxylate + NADH + H+ (R01248, EC 1.5.1.2). Catalysed by pyrroline-5-carboxylate reductase: E3U44_03350. Alternatively: Reaction R01251 (E3U44_03350), as in step 4 of module M00015.
(4) L-Proline <=> (S)-1-Pyrroline-5-carboxylate. Reaction R01253 (putA), as in step 1 of module M00970.

[Adenine ribonucleotide degradation, AMP => Urate (module M00958, partly present)]
(1) AMP <=> IMP. Reaction R00181. No gene is listed for this step.
(2) IMP <=> Inosine. IMP + H2O <=> Inosine + Orthophosphate (R01126, EC 3.1.3.5). Catalysed by 5'-nucleotidase: E3U44_11115; 5'/3'-nucleotidase: surE (E3U44_09405); 5'-nucleotidase / UDP-sugar diphosphatase: E3U44_14140.
(3) From the substrate of step 1: AMP <=> Adenosine. AMP + H2O <=> Adenosine + Orthophosphate (R00183, EC 3.1.3.5). Catalysed by 5'-nucleotidase: E3U44_11115; 5'/3'-nucleotidase: surE; 5'-nucleotidase / UDP-sugar diphosphatase: E3U44_14140.
(4) Adenosine <=> Inosine. Adenosine + H2O <=> Inosine + Ammonia (R01560, EC 3.5.4.4). Catalysed by purine-nucleoside/S-methyl-5'-thioadenosine phosphorylase / adenosine deaminase: pgeF.
(5) Inosine <=> Hypoxanthine. Inosine + Orthophosphate <=> Hypoxanthine + alpha-D-Ribose 1-phosphate (R01863, EC 2.4.2.1). Catalysed by purine-nucleoside/S-methyl-5'-thioadenosine phosphorylase / adenosine deaminase: pgeF.
(6) Hypoxanthine <=> Xanthine. Reaction R01768 or R01769. No gene is listed for this step.
(7) Xanthine <=> Urate. Reaction R02103 or R02107. No gene is listed for this step.

[Tyrosine biosynthesis, chorismate => HPP => tyrosine (module M00025, partly present)]
(1) Chorismate <=> Prephenate (R01715, EC 5.4.99.5). Catalysed by chorismate mutase / prephenate dehydratase: pheA (E3U44_10285).
(2) Prephenate <=> 3-(4-Hydroxyphenyl)pyruvate. Prephenate + NAD+ <=> 3-(4-Hydroxyphenyl)pyruvate + CO2 + NADH + H+ (R01728, EC 1.3.1.12). Catalysed by prephenate dehydrogenase: E3U44_10295.
(3) 3-(4-Hydroxyphenyl)pyruvate <=> L-Tyrosine. Reaction R00734 (E3U44_14325, E3U44_06190, E3U44_10290), as in step 1 of module M00044.

[Methionine degradation (module M00035, partly present)]
(1) L-Methionine <=> S-Adenosyl-L-methionine. Reaction R00177 (E3U44_01585, E3U44_16290), as in step 1 of module M00034.
(2) S-Adenosyl-L-methionine <=> S-Adenosyl-L-homocysteine. S-Adenosyl-L-methionine + DNA cytosine <=> S-Adenosyl-L-homocysteine + 5-Methylcytosine in DNA (R04858, EC 2.1.1.37). Catalysed by DNA (cytosine-5)-methyltransferase 1: E3U44_10715.
(3) S-Adenosyl-L-homocysteine <=> L-Homocysteine. S-Adenosyl-L-homocysteine + H2O <=> Adenosine + L-Homocysteine (R00192, EC 3.13.2.1). Catalysed by adenosylhomocysteinase: E3U44_01590.
(4) L-Serine + L-Homocysteine <=> L-Cystathionine. Reaction R01290. No gene is listed for this step.

[C1-unit interconversion, prokaryotes (module M00140, partly present)]
(1) Tetrahydrofolate <=> 5,10-Methylenetetrahydrofolate. Reaction R00945 (E3U44_11340), as in step 6 of module M00532.
(2) 5,10-Methylenetetrahydrofolate <=> 5,10-Methenyltetrahydrofolate. 5,10-Methylenetetrahydrofolate + NADP+ <=> 5,10-Methenyltetrahydrofolate + NADPH (R01220, EC 1.5.1.5). Catalysed by methylenetetrahydrofolate/methylenetetrahydromethanopterin dehydrogenase (NADP+): E3U44_04695; methylenetetrahydrofolate dehydrogenase (NADP+) / methenyltetrahydrofolate cyclohydrolase: folD (E3U44_18410).
(3) 5,10-Methenyltetrahydrofolate <=> 10-Formyltetrahydrofolate. 5,10-Methenyltetrahydrofolate + H2O <=> 10-Formyltetrahydrofolate + H+ (R01655, EC 3.5.4.9). Catalysed by methylenetetrahydrofolate dehydrogenase (NADP+) / methenyltetrahydrofolate cyclohydrolase: folD.
(4) 10-Formyltetrahydrofolate <=> Tetrahydrofolate. Reaction R00943. No gene is listed for this step.

[Denitrification, nitrate => nitrogen (module M00529, partly present)]
(1) Nitrate <=> Nitrite. Reaction R00798. No gene is listed for this step.
(2) Nitrite <=> Nitric oxide. Nitric oxide + H2O + Ferricytochrome c <=> Nitrite + Ferrocytochrome c + H+ (R00783, EC 1.7.2.1). Catalysed by nitrite reductase (NO-forming): nirK (E3U44_05500). Alternatively: Nitric oxide + H2O + Oxidized azurin <=> Nitrite + Reduced azurin + H+ (R00785, EC 1.7.2.1). Catalysed by nitrite reductase (NO-forming): nirK.
(3) Nitric oxide <=> Nitrous oxide. 2 Nitric oxide + 2 Ferrocytochrome c + 2 H+ <=> Nitrous oxide + 2 Ferricytochrome c + H2O (R00294, EC 1.7.2.5). Catalysed by nitric oxide reductase subunit C: E3U44_15675; nitric oxide reductase subunit B: E3U44_15670.
(4) Nitrous oxide <=> Nitrogen. Reaction R02804. No gene is listed for this step.

[Isoleucine biosynthesis, pyruvate => 2-oxobutanoate (module M00535, partly present)]
(1) Pyruvate <=> (R)-2-Methylmalate. Reaction R07399. No gene is listed for this step.
(2) (R)-2-Methylmalate <=> 2-Methylmaleate. (R)-2-Methylmalate <=> 2-Methylmaleate + H2O (R03896, EC 4.2.1.35). Catalysed by 3-isopropylmalate/(R)-2-methylmalate dehydratase large subunit: leuC; 3-isopropylmalate/(R)-2-methylmalate dehydratase small subunit: leuD.
(3) 2-Methylmaleate <=> D-erythro-3-Methylmalate. 2-Methylmaleate + H2O <=> D-erythro-3-Methylmalate (R03898, EC 4.2.1.35). Catalysed by 3-isopropylmalate/(R)-2-methylmalate dehydratase large subunit: leuC; 3-isopropylmalate/(R)-2-methylmalate dehydratase small subunit: leuD.
(4) D-erythro-3-Methylmalate <=> 2-Oxobutanoate. 2-Oxobutanoate + CO2 + NADH + H+ <=> D-erythro-3-Methylmalate + NAD+ (R00994, EC 1.1.1.85). Catalysed by 3-isopropylmalate dehydrogenase: leuB.

[Guanine ribonucleotide degradation, GMP => Urate (module M00959, partly present)]
(1) GMP <=> Guanosine. GMP + H2O <=> Guanosine + Orthophosphate (R01227, EC 3.1.3.5). Catalysed by 5'-nucleotidase: E3U44_11115; 5'/3'-nucleotidase: surE; 5'-nucleotidase / UDP-sugar diphosphatase: E3U44_14140.
